Cardiolipin Biosynthesis CL(13:0/a-13:0/i-14:0/22:0) (PW198000)

Organism: Homo sapiens
Category: Metabolic

Description:
Cardiolipin (CL) is an important component of the inner mitochondrial membrane where it constitutes about 20% of the total lipid composition. It is essential for the optimal function of numerous enzymes that are involved in mitochondrial energy metabolism (Wikipedia). Cardiolipin biosynthesis occurs mainly in the mitochondria, but there also exists an alternative synthesis route for CDP-diacylglycerol that takes place in the endoplasmic reticulum. This second route may supplement this pathway. All membrane-localized enzymes are coloured dark green in the image. First, dihydroxyacetone phosphate (or glycerone phosphate) from glycolysis is used by the cytosolic enzyme glycerol-3-phosphate dehydrogenase [NAD(+)] to synthesize sn-glycerol 3-phosphate. Second, the mitochondrial outer membrane enzyme glycerol-3-phosphate acyltransferase esterifies an acyl-group to the sn-1 position of sn-glycerol 3-phosphate to form 1-acyl-sn-glycerol 3-phosphate (lysophosphatidic acid or LPA). Third, the enzyme 1-acyl-sn-glycerol-3-phosphate acyltransferase converts LPA into phosphatidic acid (PA or 1,2-diacyl-sn-glycerol 3-phosphate) by esterifying an acyl-group to the sn-2 position of the glycerol backbone. PA is then transferred to the inner mitochondrial membrane to continue cardiolipin synthesis. Fourth, magnesium-dependent phosphatidate cytidylyltransferase catalyzes the conversion of PA into CDP-diacylglycerol. Fifth, CDP-diacylglycerol--glycerol-3-phosphate 3-phosphatidyltransferase synthesizes phosphatidylglycerophosphate (PGP). Sixth, phosphatidylglycerophosphatase and protein-tyrosine phosphatase dephosphorylates PGP to form phosphatidylglycerol (PG). Last, cardiolipin synthase catalyzes the synthesis of cardiolipin by transferring a phosphatidyl group from a second CDP-diacylglycerol to PG. It requires a divalent metal cation cofactor.

Proteins:
Glycerol-3-phosphate dehydrogenase [NAD(+)], cytoplasmic (GPD1, P21695); 1-Acyl-sn-glycerol-3-phosphate acyltransferase epsilon (AGPAT5, Q9NUQ2); Phosphatidate cytidylyltransferase 2 (CDS2, O95674); CDP-diacylglycerol--glycerol-3-phosphate 3-phosphatidyltransferase, mitochondrial (PGS1, Q32NB8); Phosphatidylglycerophosphatase and protein-tyrosine phosphatase 1 (PTPMT1, Q8WUK0); Cardiolipin synthase (CRLS1, Q9UJA2); Glycerol-3-phosphate acyltransferase

Genes in the diagram:
GPAM

Metabolites:
Anteisotridecanoyl-CoA; Coenzyme A; Cytidine monophosphate; Cytidine triphosphate; Dihydroxyacetone phosphate; Glycerol 3-phosphate; Hydrogen Ion; NAD; NADH; PG(16:0/16:0); Phosphate; Pyrophosphate; Tridecanoyl-CoA; Water

Reactions among these elements:
1. Dihydroxyacetone phosphate + NADH => Glycerol 3-phosphate + NAD; catalysed by Glycerol-3-phosphate dehydrogenase [NAD(+)], cytoplasmic (GPD1)

References:
PMID 16678169, PMID 21173190, PMID 22409430, PMID 18238778, PMID 16460752